A KEGG organism pathway
Organism: Corynebacterium diphtheriae NCTC11397 (Prokaryotes > Bacteria > Actinomycetota > Corynebacterium)
Projected from a reference pathway through KEGG orthologs, so not all of it need apply to this organism.

Reactions
- 3-Oxohexanoyl-CoA <=> Butanoyl-CoA + Acetyl-CoA. Acetyl-CoA + Butanoyl-CoA <=> CoA + 3-Oxohexanoyl-CoA (R01177, EC 2.3.1.9). Catalysed by acetyl-CoA C-acetyltransferase: fadA (ERS451417_02160).
- Acetoacetyl-CoA <=> Acetyl-CoA. 2 Acetyl-CoA <=> CoA + Acetoacetyl-CoA (R00238, EC 2.3.1.9). Catalysed by acetyl-CoA C-acetyltransferase: fadA.
- Hexadecanoic acid <=> Palmitoyl-CoA. ATP + Hexadecanoic acid + CoA <=> AMP + Palmitoyl-CoA + Diphosphate (R01280, EC 6.2.1.3). Catalysed by long-chain-fatty-acid---CoA ligase: fadD6 (ERS451417_00308), fadD7 (ERS451417_00309), fadD2 (ERS451417_01741).
- Primary alcohol <=> Aldehyde. Primary alcohol + NAD+ <=> Aldehyde + NADH + H+ (R00623, EC 1.1.1.1). Catalysed by alcohol dehydrogenase, propanol-preferring: adhA (ERS451417_02139).

This pathway is Fatty acid degradation - Corynebacterium diphtheriae NCTC11397.
KEGG pathway cdip00071
Class: Metabolism > Lipid metabolism

Modules complete in this genome
- beta-Oxidation, acyl-CoA synthesis (M00086)
